Cardiolipin Biosynthesis CL(14:0/14:0/i-21:0/25:0) (SMP0199322)

Organism: Homo sapiens
Category: Metabolic

Summary
Cardiolipin (CL) is an important component of the inner mitochondrial membrane where it constitutes about 20% of the total lipid composition. It is essential for the optimal function of numerous enzymes that are involved in mitochondrial energy metabolism (Wikipedia). Cardiolipin biosynthesis occurs mainly in the mitochondria, but there also exists an alternative synthesis route for CDP-diacylglycerol that takes place in the endoplasmic reticulum. This second route may supplement this pathway. All membrane-localized enzymes are coloured dark green in the image. First, dihydroxyacetone phosphate (or glycerone phosphate) from glycolysis is used by the cytosolic enzyme glycerol-3-phosphate dehydrogenase [NAD(+)] to synthesize sn-glycerol 3-phosphate. Second, the mitochondrial outer membrane enzyme glycerol-3-phosphate acyltransferase esterifies an acyl-group to the sn-1 position of sn-glycerol 3-phosphate to form 1-acyl-sn-glycerol 3-phosphate (lysophosphatidic acid or LPA). Third, the enzyme 1-acyl-sn-glycerol-3-phosphate acyltransferase converts LPA into phosphatidic acid (PA or 1,2-diacyl-sn-glycerol 3-phosphate) by esterifying an acyl-group to the sn-2 position of the glycerol backbone. PA is then transferred to the inner mitochondrial membrane to continue cardiolipin synthesis. Fourth, magnesium-dependent phosphatidate cytidylyltransferase catalyzes the conversion of PA into CDP-diacylglycerol. Fifth, CDP-diacylglycerol--glycerol-3-phosphate 3-phosphatidyltransferase synthesizes phosphatidylglycerophosphate (PGP). Sixth, phosphatidylglycerophosphatase and protein-tyrosine phosphatase dephosphorylates PGP to form phosphatidylglycerol (PG). Last, cardiolipin synthase catalyzes the synthesis of cardiolipin by transferring a phosphatidyl group from a second CDP-diacylglycerol to PG. It requires a divalent metal cation cofactor.

References
PMID 16678169, PMID 21173190, PMID 22409430, PMID 16460752, PMID 24549054, PMID 7772607, PMID 14702039, PMID 17974005